Viral life cycle - HIV-1 - Ralstonia pickettii 12J
KEGG pathway rpi03250
Organism: Ralstonia pickettii 12J (Prokaryotes > Bacteria > Betaproteobacteria > Ralstonia)
The steps and any description are KEGG's general ones. This genome's genes are matched to them by orthology.
Class: Genetic Information Processing > Information processing in viruses

## Genes
- Rpic_1006: peptidyl-prolyl cis-trans isomerase cyclophilin type [K03767; EC 5.2.1.8]
